Nitrogen metabolism in Aeromonas hydrophila subsp hydrophila ATCC 7966
Subsystem of EMBL GEMs Aeromonas hydrophila subsp hydrophila ATCC 7966, a genome-scale metabolic model of Aeromonas hydrophila subsp hydrophila ATCC 7966. It holds 15 reactions and 18 genes.
The model file names no subsystems; reactions are grouped by the subsystem or pathway that their identifiers have in BiGG, VMH, KEGG or MetaCyc, so a group may be only a fragment of its pathway.

1. 4-(2-Aminoethyl)-1,2-benzenediol:oxygen oxidoreductase(deaminating)(flavin-containing), EC 1.4.99.4
   Dopamine + H2O + O2 => 3,4-Dihydroxyphenylacetaldehyde + Hydrogen peroxide + Ammonium  (periplasm)

2. Allantoinase, EC 3.5.2.5
   Allantoin + H2O => Allantoate + H+  (cytosol)
   Genes: YP_857112.1 or YP_858354.1

3. Carbamate kinase, EC 2.7.2.2
   ATP + CO2 + Ammonium <=> ADP + Carbamoyl phosphate + 2 H+  (cytosol)
   Genes: YP_856689.1 or YP_858516.1

4. Cyanate aminohydrolase, EC 4.2.1.104
   Cyanate + 3 H+ + Bicarbonate => 2 CO2 + Ammonium  (cytosol)

5. NADH:flavorubredoxin oxidoreductase, EC 1.7.1.14
   H+ + NADH + 2 Nitric oxide => H2O + Nitrous oxide + NAD+  (cytosol)
   Genes: YP_854650.1 and YP_854651.1

6. Nitrous oxide reductase (nadh), EC 1.7.99.6
   H+ + Nitrous oxide + NADH => H2O + NAD+ + Nitrogen  (cytosol)
   Genes: YP_855653.1

7. Nitrate reductase (Ubiquinol-8)
   Ubiquinol-8 [cytosol] + Nitrate [periplasm] => Ubiquinone-8 [cytosol] + H2O [periplasm] + Nitrite [periplasm]
   Genes: (YP_856122.1 and YP_856125.1 and YP_856126.1) or (YP_856122.1 and YP_856123.1 and YP_856124.1 and YP_856125.1 and YP_856126.1)

8. Nitrite Reductase (Ubiquinole-8, periplasm)
   3 Ubiquinol-8 [cytosol] + 2 H+ [periplasm] + Nitrite [periplasm] => 3 Ubiquinone-8 [cytosol] + 2 H2O [periplasm] + Ammonium [periplasm]
   Genes: YP_856978.1 and YP_856979.1 and YP_857268.1 and YP_857269.1

9. Nitrite Reductase (Menaquinole-8, periplasm)
   3 Menaquinol 8 [cytosol] + 2 H+ [periplasm] + Nitrite [periplasm] => 3 Menaquinone 8 [cytosol] + 2 H2O [periplasm] + Ammonium [periplasm]
   Genes: YP_856978.1 and YP_856979.1 and YP_857268.1 and YP_857269.1

10. Nitrate reductase (Menaquinol-8) (periplasm), EC 1.7.99.4
   Menaquinol 8 [cytosol] + Nitrate [periplasm] => Menaquinone 8 [cytosol] + H2O [periplasm] + Nitrite [periplasm]
   Genes: YP_856122.1 and YP_856125.1 and YP_856126.1

11. Nitric oxide dioxygenase, EC 1.14.12.17
   NADH + 2 Nitric oxide + 2 O2 => H+ + NAD+ + 2 Nitrate  (cytosol)
   Genes: YP_855203.1

12. Ferredoxin-nitrate reductase, EC 1.7.7.2
   2 H+ + Nitrate + 2 Reduced ferredoxin => H2O + Nitrite + 2 Oxidized ferredoxin  (cytosol)
   Genes: YP_857903.1

13. Nitric oxide dioxygenase, EC 1.14.12.17
   NADPH + 2 Nitric oxide + 2 O2 => H+ + NADP+ + 2 Nitrate  (cytosol)
   Genes: YP_855203.1

14. Tyramine:oxygen oxidoreductase(deaminating)(flavin-containing) (periplasm), EC 1.4.99.4
   H2O + O2 + Tyramine => 4-Hydroxyphenylacetaldehyde + Hydrogen peroxide + Ammonium  (periplasm)

15. Ureidoglycolate hydrolase, EC 3.5.3.19
   2 H+ + H2O + (-)-Ureidoglycolate => CO2 + Glyoxylate + 2 Ammonium  (cytosol)